Results_151015_negative_control_0.25_iMM904_NADcorrected_1127_FTHFLm (tlawrence3/Tasmanian-Devil): Tryptophan metabolism
Organism: Saccharomyces cerevisiae S288C
7 reactions and 7 genes.
The model file names no subsystems; reactions are grouped by the subsystem or pathway that their identifiers have in BiGG, VMH, KEGG or MetaCyc, so a group may be only a fragment of its pathway.

1. L Tryptophanoxygen 2 3 oxidoreductase  decyclizing, EC 1.13.11.11, 1.13.11.52
   O2 + L_Tryptophan => L_Formylkynurenine  (cytosol)
   Genes: BNA2

2. N Formyl L kynurenine amidohydrolase, EC 3.5.1.9
   L_Formylkynurenine + H2O => L_Kynurenine + Formate + H  (cytosol)
   Genes: BNA7

3. Kynurenine 3 monooxygenase, EC 1.14.13.9
   L_Kynurenine + H + Nicotinamide adenine dinucleotide phosphate reduced + O2 => H2O + 3 Hydroxy L kynurenine + Nicotinamide adenine dinucleotide phosphate  (cytosol)
   Genes: BNA4

4. 3 Hydroxy L kynurenine hydrolase, EC 3.7.1.3
   H2O + 3 Hydroxy L kynurenine => 3_Hydroxyanthranilate + L_Alanine  (cytosol)
   Genes: BNA5

5. 3 hydroxyanthranilate 3 4 dioxygenase, EC 1.13.11.6
   3_Hydroxyanthranilate + O2 => 2 Amino 3 carboxymuconate semialdehyde + H  (cytosol)
   Genes: BNA1

6. Quinolinate Synthase  Eukaryotic
   2 Amino 3 carboxymuconate semialdehyde => H2O + H + Quinolinate  (cytosol)

7. Tryptophan transaminase, EC 2.6.1.27
   2_Oxoglutarate + L_Tryptophan <=> L_Glutamate + Indolepyruvate  (cytosol)
   Genes: ARO8 or ARO9